Gut microbiome atlas model msp_1003: Galactose metabolism
Organism: [Eubacterium] sp. CAG:841 (metagenomic species pangenome msp_1003)
19 reactions.
The model file names no subsystems; reactions are grouped by the subsystem or pathway that their identifiers have in BiGG, VMH, KEGG or MetaCyc, so a group may be only a fragment of its pathway.

1. UDPglucose 4-epimerase, EC 5.1.3.2
   UDP-glucose ⇌ UDP-galactose  (cytosol)

2. UDPglucose:alpha-D-galactose-1-phosphate uridylyltransferase, EC 2.7.7.12
   UDP-glucose + D-Galactose 1-phosphate ⇌ UDP-galactose + Glucose-1-phosphate  (cytosol)

3. Galactosylglycerol galactohydrolase, EC 3.2.1.22
   H2O + Galactosylglycerol → Glycerol + Galactose  (cytosol)

4. ATP:D-galactose 1-phosphotransferase, EC 2.7.1.6
   ATP + Galactose → ADP + D-Galactose 1-phosphate  (cytosol)

5. D-Galactose:NAD+ 1-oxidoreductase, EC 1.1.1.21
   NADH + H+ + Galactose ⇌ NAD + Dulcose  (cytosol)

6. Protein-N(pai)-phosphohistidine:sugar N(pai)-phosphotransferase, EC 2.7.1.69
   H+ + Dulcose + Protein N-pros-phosphohistidine → Galactitol 1-phosphate + Protein histidine  (cytosol)

7. D-Galactose:NADP+ 1-oxidoreductase, EC 1.1.1.21
   NADPH + H+ + Galactose ⇌ NADP + Dulcose  (cytosol)

8. 1-alpha-D-Galactosyl-myo-inositol galactohydrolase, EC 3.2.1.22
   H2O + Galactinol → Galactose + L-Inositol  (cytosol)

9. Epimelibiose galactohydrolase, EC 3.2.1.22
   H2O + Epimelibiose → Galactose + D-Mannose  (cytosol)

10. Melibiitol galactohydrolase, EC 3.2.1.22
   H2O + Melibiitol → Galactose + Sorbitol  (cytosol)

11. ATP:D-tagatose-6-phosphate 1-phosphotransferase, EC 2.7.1.11, 2.7.1.144, 2.7.1.145, 2.7.1.56
   ATP + D-Tagatose 6-phosphate → ADP + D-Tagatose 1,6-biphosphate  (cytosol)

12. ITP:D-Tagatose 6-phosphate 1-phosphotransferase, EC 2.7.1.11
   ITP + D-Tagatose 6-phosphate ⇌ IDP + D-Tagatose 1,6-biphosphate  (cytosol)

13. CTP:D-Tagatose 6-phosphate 1-phosphotransferase, EC 2.7.1.11
   CTP + D-Tagatose 6-phosphate → CDP + D-Tagatose 1,6-biphosphate  (cytosol)

14. UTP:D-Tagatose 6-phosphate 1-phosphotransferase, EC 2.7.1.11
   UTP + D-Tagatose 6-phosphate → UDP + D-Tagatose 1,6-biphosphate  (cytosol)

15. a-galactosidase (stachyose), EC 3.2.1.22
   H2O + Stachyose → Galactose + Melitose  (cytosol)

16. Raffinose galactohydrolase, EC 3.2.1.22
   H2O + Melitose → Sucrose + Galactose  (cytosol)

17. alpha-D-Glucoside glucohydrolase, EC 3.2.1.20, 3.2.1.26, 3.2.1.48
   H2O + Sucrose → D-Glucose + D-Fructose  (cytosol)

18. rxn03838, EC 3.2.1.22
   H2O + Manninotriose → Galactose + Melibiose  (cytosol)

19. alpha-D-Glucoside glucohydrolase, EC 3.2.1.20, 3.2.1.22
   H2O + Melibiose → D-Glucose + Galactose  (cytosol)